Lactobacillus plantarum strain TMW 1.1623 (Tjmoutinho/Lactobacillus): Retinol metabolism
Organism: Lactiplantibacillus plantarum
4 reactions and 6 genes.
The model file names no subsystems; reactions are grouped by the subsystem or pathway that their identifiers have in BiGG, VMH, KEGG or MetaCyc, so a group may be only a fragment of its pathway.

1. Palmitoyl-CoA:retinol O-acyltransferase (rxn01701_c), EC 2.3.1.76
   Palmitoyl-CoA + Retinol <=> CoA + Retinol palmitate  (cytosol)
   Genes: 1590_._472_._peg_._638

2. Acyl-CoA:retinol O-acyltransferase (rxn06160_c), EC 2.3.1.76
   Retinol + Acyl-CoA <=> CoA + H+ + Retinyl ester  (cytosol)
   Genes: 1590_._472_._peg_._638

3. Retinol:NAD+ oxidoreductase (rxn01530_c), EC 1.1.1.1, 1.1.1.105
   NAD + Retinol <=> NADH + H+ + Retinal  (cytosol)
   Genes: 1590_._472_._peg_._1383 or 1590_._472_._peg_._2423 or 1590_._472_._peg_._2583 or 1590_._472_._peg_._277 or 1590_._472_._peg_._3056

4. Palmitoyl-CoA:retinol O-acyltransferase (rxn11892_c), EC 2.3.1.76
   Palmitoyl-CoA + 11-cis-Retinol <=> CoA + 11-cis-Retinyl palmitate  (cytosol)
   Genes: 1590_._472_._peg_._638

Genes: 1590_._472_._peg_._638, 1590_._472_._peg_._1383, 1590_._472_._peg_._2423, 1590_._472_._peg_._2583, 1590_._472_._peg_._277, 1590_._472_._peg_._3056